Path2Models BMID000000141461: Ubiquinone and other terpenoid-quinone biosynthesis
Organism: Desulfovibrio africanus str. Walvis Bay
11 reactions and 10 genes.
The model assigns no subsystems; reactions are grouped by the KEGG pathway of their KEGG reaction, so a group may be only a fragment of its pathway. Arrows are two-way because the pipeline did not curate directions.

1. 2-polyprenylphenol,NADPH:oxygen oxidoreductase (6-hydroxylating)
   H2O + NADP(+) + 2-Polyprenyl-6-hydroxyphenol ⇌ H(+) + dioxygen + 2-Polyprenylphenol + NADPH  (intracellular)
   Genes: Desaf_0475

2. 4-hydroxy-3-polyprenylbenzoate carboxy-lyase, EC 4.1.1.-
   H(+) + 4-Hydroxy-3-polyprenylbenzoate ⇌ CO(2) + 2-Polyprenylphenol  (intracellular)
   Genes: Desaf_1283 or Desaf_3028

3. 3-octaprenyl-4-hydroxybenzoate carboxy-lyase, EC 4.1.1.-
   H(+) + 4-hydroxy-3-octaprenylbenzoate ⇌ CO(2) + 2-octaprenylphenol  (intracellular)
   Genes: Desaf_1283 or Desaf_3028

4. R04987, EC 1.14.13.-
   3-(all-trans-octaprenyl)benzene-1,2-diol + H2O + NADP(+) ⇌ H(+) + 2-octaprenylphenol + dioxygen + NADPH  (intracellular)
   Genes: Desaf_0475

5. R06859, EC 2.1.1.163
   H(+) + Phylloquinone + S-adenosyl-L-homocysteine ⇌ S-adenosyl-L-methionine + demethylphylloquinone  (intracellular)
   Genes: Desaf_1767 or Desaf_2499

6. S-adenosyl-L-methione:demethylmenaquinone methyltransferase, EC 2.1.1.163
   H(+) + S-adenosyl-L-homocysteine + Menaquinone ⇌ S-adenosyl-L-methionine + 2-Demethylmenaquinone  (intracellular)
   Genes: Desaf_1767 or Desaf_2499

7. R08774, EC 2.1.1.201
   S-adenosyl-L-homocysteine + 2-Polyprenyl-3-methyl-6-methoxy-1,4-benzoquinone ⇌ S-adenosyl-L-methionine + 2-Polyprenyl-6-methoxy-1,4-benzoquinone  (intracellular)
   Genes: Desaf_1767 or Desaf_2499

8. methyltransferase, EC 2.1.1.163, 2.1.1.201
   H(+) + S-adenosyl-L-homocysteine + 2-Octaprenyl-3-methyl-6-methoxy-1,4-benzoquinone ⇌ S-adenosyl-L-methionine + 6-methoxy-2-octaprenyl-1,4-benzoquinone  (intracellular)
   Genes: Desaf_1767 or Desaf_2499

9. L-tyrosine:2-oxoglutarate aminotransferase, EC 2.6.1.1, 2.6.1.5, 2.6.1.57, 2.6.1.9
   2-oxoglutarate + L-tyrosine zwitterion ⇌ 3-(4-hydroxyphenyl)pyruvate + L-glutamate  (intracellular)
   Genes: Desaf_0973 or Desaf_1752 or Desaf_1964 or Desaf_2034

10. Polyisopentenylpyrolinate:4-hydroxybenzoate nonaprenyltransferase, EC 2.5.1.-, 2.5.1.39
   H(+) + diphosphate(3-) + 4-Hydroxy-3-polyprenylbenzoate ⇌ 4-hydroxybenzoate + all-trans-Polyprenyl diphosphate  (intracellular)
   Genes: Desaf_1596

11. all-trans-octaprenyl-diphosphate:4-hydroxybenzoate 3-octaprenyltransferase, EC 2.5.1.-, 2.5.1.39
   4-hydroxybenzoate + all-trans-Octaprenyl diphosphate ⇌ diphosphate(3-) + 4-hydroxy-3-octaprenylbenzoate  (intracellular)
   Genes: Desaf_1596

Genes: Desaf_0475, Desaf_1283, Desaf_3028, Desaf_1596, Desaf_1767, Desaf_2499, Desaf_0973, Desaf_1752, Desaf_1964, Desaf_2034